iPfu, Genome-scale metabolic model of Pyrococcus furiosus Strain DSM 3638 (zhanglab/GEM-iPfu), a genome-scale metabolic model of an organism or community that the file does not name: subsystems with one or two reactions

- 2 L-Cysteine (Cys-L) + Dimethyl sulfoxide <-> H2O + L-Cystine + Dimethyl sulfide in the cytosol. Abiotic processes involved in DMSO reduction, no gene assigned. PMID 26727899.
Subsystem: "DMSO reduction"

- H2O [cytosol] + ATP [cytosol] + Maltodextrin(n=4) [extracellular space] -> ADP [cytosol] + Phosphate [cytosol] + Maltodextrin(n=4) [cytosol]. Maltodextrin ABC transporter, encoded by PF1933 and PF1936 and PF1937 and PF1938. PMID 15803655.
- H2O [cytosol] + ATP [cytosol] + Inositol 1-phosphate [extracellular space] -> ADP [cytosol] + Phosphate [cytosol] + Inositol 1-phosphate [cytosol]. Inositol phosphate transport via ABC system, encoded by PF0119 and PF0118 and PF0117.
Subsystem: "transport"

- H2O + NAD + Ammonia <-> NADH + Proton (H+) + Hydroxylamine in the cytosol. ammonia:NAD+ oxidoreductase (EC 1.7.99.1), encoded by PF0692. "not using NADH directly, but electron-transferring (ec 1.7.99.1, see R00284)"
Subsystem: "Nitrogen metabolism"

- ATP + Ammonia + Deamino-NAD+ -> NAD + Diphosphate + AMP in the cytosol. NAD synthetase (EC 6.3.1.5), encoded by PF0098.
Subsystem: "Glutamine Metabolism, Nicotinate and Nicotinamide Metabolism"

- Diphosphate + AMP <-> 5-Phospho-alpha-D-ribose 1-diphosphate (PRPP) + Adenine in the cytosol. AMP:diphosphate phospho-D-ribosyltransferase (EC 2.4.2.7, 2.4.2.8), encoded by PF1735.
Subsystem: "Cysteine and Serine metabolism"

- NADP + L-Malate <-> NADPH + CO2 + Pyruvate (Pyr) + Proton (H+) in the cytosol. NADP-dependent malic enzyme (MAE) (EC 1.1.1.40), encoded by PF1026. PMID 15876562.
- CO2 + 2 Proton (H+) + Succinyl-CoA (SucCoA) + 2 Reduced ferredoxin (2[4Fe-4S]) (Fdred) <-> Coenzyme A (CoA) + 2-Oxoglutarate (Akg) + 2 Oxidized ferredoxin (2[4Fe-4S]) (Fdox) in the cytosol. 2-oxoglutarate:ferredoxin oxidoreductases (OGOR) (EC 1.2.7.3, 1.2.7.11), encoded by PF1767 and (PF1770 or PF1773) and (PF1769 or PF1772) and (PF1768 or PF1771). PMID 8830683, 11265457, 25506719.
Subsystem: "Central carbon metabolism, Citrate cycle, Pyruvate metabolism"

- 2 Pyruvate (Pyr) -> CO2 + (S)-2-Acetolactate in the cytosol. pyruvate:pyruvate acetaldehydetransferase (decarboxylating) (EC 2.2.1.6), encoded by PF0935. PMID 26721637. "TPP-dependent enzymatic reaction (R00014+R04672)"
Subsystem: "Branch-chain amino acids metabolism, Valine, leucine and isoleucine metabolism, Butanoate metabolism, C5-Branched dibasic acid metabolism"

- ADP + Phosphate + Acetyl-CoA (AcCoA) -> ATP + Coenzyme A (CoA) + Acetate in the cytosol. ADP-dependent Acetate:CoA synthetase (ACS1-A, ACS4-A, ACS5-A) (EC 6.2.1.13), encoded by PF1837 and (PF1838 or PF1085 or PF1540). PMID 24669200.
- Phosphate + Acetyl-CoA (AcCoA) + GDP -> Coenzyme A (CoA) + Acetate + GTP in the cytosol. GTP-dependent Acetate:CoA synthetase (ACS1-G, ACS4-G, ACS5-G) (EC 6.2.1.13), encoded by PF1787 and (PF1838 or PF1085 or PF1540). PMID 24669200.
Subsystem: "Central carbon metabolism, Glycolysis or Gluconeogenesis, amino acid degradation"

- ATP + Ammonia + L-Glutamic acid (Glu-L) -> ADP + Phosphate + L-Glutamine (Gln-L) in the cytosol. L-Glutamate:ammonia ligase (ADP-forming) (EC 6.3.1.2), encoded by PF0450.
Subsystem: "Glutamine Metabolism"

- 2-Oxoglutarate (Akg) + L-Alanine (Ala-L) <-> Pyruvate (Pyr) + L-Glutamic acid (Glu-L) in the cytosol. Alanine aminotransferase (AlaAT) (EC 2.6.1.2), encoded by PF1497. PMID 10762259.
- 2-Oxoglutarate (Akg) + L-Aspartic acid (Asp-L) <-> L-Glutamic acid (Glu-L) + Oxaloacetate (Oaa) in the cytosol. L-Aspartate:2-oxoglutarate aminotransferase (AspAT) (EC 2.6.1.1), encoded by PF1702. PMID 15803651.
Subsystem: "Alanine, aspartate and glutamate metabolism"

- L-Glutamic acid (Glu-L) -> CO2 + 4-Aminobutanoate in the cytosol. L-glutamate 1-carboxy-lyase (GAD) (EC 4.1.1.15), encoded by PF1159. PMID 24415726. "change this reaction from bidirectional to mon-directional (CO2-producing only) based on PMID 24415726"
- L-Aspartic acid (Asp-L) -> CO2 + beta-Alanine (Ala-beta) in the cytosol. Archaeal L-aspartate 1-carboxy-lyase (ADC) (EC 4.1.1.11), encoded by PF1159. PMID 24415726. "change this reaction from bidirectional to mon-directional (CO2-producing only) based on PMID 24415726"
Subsystem: "Alanine, aspartate and glutamate metabolism, CoA biosynthesis"

- ATP + GMP <-> ADP + GDP in the cytosol. ATP:GMP phosphotransferase (EC 2.7.4.8), no gene assigned. "Gapfilling reaction when check GTP(C00044)"
Subsystem: "Purine metabolism"

- H2O + CO2 + Phosphoenolpyruvate (PEP) -> Phosphate + Oxaloacetate (Oaa) in the cytosol. Archaeal phosphoenolpyruvate carboxylases (EC 4.1.1.31), encoded by PF1975. PMID 15262949.
Subsystem: "Pyruvate metabolism"

- Coenzyme A (CoA) + Citrate <-> H2O + Acetyl-CoA (AcCoA) + Oxaloacetate (Oaa) in the cytosol. Citrate synthase (CS) (EC 2.3.3.1), encoded by PF0203. PMID 19520720, 8532683. "(pro-S)-carboxymethyl-forming (ec 2.3.3.1)"
Subsystem: "Central carbon metabolism, Citrate cycle, Glyoxylate and dicarboxylate metabolism"

- Acetyl-CoA (AcCoA) + L-Glycine (Gly-L) <-> Coenzyme A (CoA) + L-2-Amino-3-oxobutanoic acid (AOB) in the cytosol. Acetyl-CoA:glycine C-acetyltransferase (Kbl) (EC 2.3.1.29), encoded by PF0265. PMID 27857065.
- NAD + L-Threonine (Thr-L) -> NADH + Proton (H+) + L-2-Amino-3-oxobutanoic acid (AOB) in the cytosol. L-threonine:NAD+ oxidoreductase (Tdh) (EC 1.1.1.103), encoded by PF0991. PMID 27857065.
Subsystem: "Glycine and Theronine metaboism"

- ADP + Phosphate + Succinyl-CoA (SucCoA) -> ATP + Coenzyme A (CoA) + Succinate in the cytosol. ADP-depedent Succinate:CoA synthetase (ACS3-A) (EC 6.2.1.13), encoded by PF1837 and PF0233. PMID 24669200.
- Phosphate + GDP + Succinyl-CoA (SucCoA) -> Coenzyme A (CoA) + Succinate + GTP in the cytosol. GDP-dependent Succinate:CoA synthetase (ACS3-G) (EC 6.2.1.13), encoded by PF1787 and PF0233. PMID 24669200.
Subsystem: "Central carbon metabolism, Citrate cycle, amino acid degradation"

- H2O + CMP -> alpha-D-Ribose 5-phosphate (R5P) + Cytosine in the cytosol. Cytidine-5-monophosphate phosphoribohydrolase (EC 3.2.2.10), encoded by PF0166.
- NAD + (S)-Dihydroorotate <-> NADH + Proton (H+) + Orotate in the cytosol. (S)-dihydroorotate:NAD+ oxidoreductase (EC 1.3.1.14), encoded by PF1539.
Subsystem: "Pyrimidine metabolism"

- NAD + Formate (For) <-> NADH + CO2 + Proton (H+) in the cytosol. formate:NAD+ oxidoreductase (EC 1.17.1.9), encoded by PF1521. PMID 24318960. "Pyrococcus furiosus, cannot utilize formate as a source of H2 (pmid:24318960), so Pfu doesnt have the function of fdh or fhl; PF1521 is the ortholog gene of TON_0281 in fdh/fhl complex in Thermococcus onnurineus."
Subsystem: "Glyoxylate and dicarboxylate metabolism, Methane metabolism"

- ATP + Sulfate -> Diphosphate + Adenosine 5'-phosphosulfate in the cytosol. ATP:sulfate adenylyltransferase (EC 2.7.7.4), encoded by PF1221 and PF1220.
Subsystem: "Monobactam biosynthesis, Sulfur metabolism"

- H2O + 2 ATP + L-Glutamine (Gln-L) + Proton (H+) + Bicarbonate -> 2 ADP + Phosphate + L-Glutamic acid (Glu-L) + Carbamoyl phosphate (Cbp) in the cytosol. HCO3-:L-glutamine amido-ligase (ADP-forming, carbamate-phosphorylating) (EC 6.3.5.5), encoded by PF1714 and PF1713. PMID 19900465. "multi-step reaction (see R00256+R10948+R10949+R01395)"
Subsystem: "Pyrimidine metabolism, Alanine, aspartate and glutamate metabolism"

- H2O + O-Phospho-L-serine (Pser) -> Phosphate + L-Serine (Ser-L) in the cytosol. Phosphoserine phosphatase (SerB) (EC 3.1.3.3), encoded by PF1921. PMID 27857065.
Subsystem: "Glycine, serine and threonine metabolism, Methane metabolism, Carbon metabolism"

- NAD + Isocitrate <-> NADH + CO2 + 2-Oxoglutarate (Akg) + Proton (H+) in the cytosol. NAD-isocitrate dehydrogenase (EC 1.1.1.41), encoded by PF0202. PMID 12209263. "The literature clarified the preference of this enzyme in Pfu is NAD, different from the cannonical NADP-IDH identified in Ecoli, however KEGG annotated this gene as the NADP-IDH (1.1.1.42)."
- L-Malate <-> H2O + Fumarate in the cytosol. Fumarate (FumAB) (EC 4.2.1.2), encoded by PF1754 and PF1755. PMID 19520720. "PF1755 and PF1754 were shown to form a [4Fe\u20134S]-cluster containing heterodimeric enzyme, able to catalyse the reversible hydratation of fumarate."
Subsystem: "Central carbon metabolism, Citrate cycle"

- NAD + Glycolate <-> NADH + Glyoxylate + Proton (H+) in the cytosol. Glycolate:NAD+ oxidoreductase (EC 1.1.1.26), encoded by PF0319.
Subsystem: "Glyoxylate and dicarboxylate metabolism"

- L-Glutamine (Gln-L) + D-Fructose 6-phosphate (F6P) <-> L-Glutamic acid (Glu-L) + D-Glucosamine 6-phosphate in the cytosol. L-glutamine:D-fructose-6-phosphate isomerase (deaminating) (EC 2.6.1.16), encoded by PF0362 or PF0157.
Subsystem: "Alanine, aspartate and glutamate metabolism, Amino sugar and nucleotide sugar metabolism"

- Sulfur + Sulfite <-> Proton (H+) + Thiosulfate in the cytosol. non-enzymatic sulfur reaction, no gene assigned.
Subsystem: "sulfur metabolism"

- L-Homocysteine + 5-Methyltetrahydrofolate <-> L-Methionine (Met-L) + 5,6,7,8-Tetrahydrofolate (THF) in the cytosol. Homocysteine methyltransferase (Methionine synthase) (MetE) (EC 2.1.1.13), encoded by PF1269. PMID 10469143.
Subsystem: "Cysteine and methionine metabolism, One carbon pool by folate"

- ATP + alpha-D-Galactose <-> ADP + alpha-D-Galactose 1-phosphate in the cytosol. ATP:alpha-D-galactose 1-phosphotransferase (EC 2.7.1.6), encoded by PF0445.
- UDPglucose + alpha-D-Galactose 1-phosphate <-> UDP galactose + D-Glucose 1-phosphate (G1P) in the cytosol. UDP-glucose:alpha-D-galactose-1-phosphate uridylyltransferase (EC 2.7.7.12), encoded by PF0441.
Subsystem: "Galactose metabolism, Amino sugar and nucleotide sugar metabolism"

- UDP-N-acetyl-D-glucosamine + Dolichyl phosphate <-> UMP + N-Acetyl-D-glucosaminyldiphosphodolichol in the cytosol. UDP-N-acetyl-D-glucosamine:dolichyl-phosphate N-acetyl-D-glucosamine phosphotransferase (EC 2.7.8.15), encoded by PF0394.
- GDP-D-mannose + Dolichyl phosphate <-> GDP + Dolichyl phosphate D-mannose in the cytosol. GDP mannose:dolichyl-phosphate O-beta-D-mannosyltransferase (EC 2.4.1.83), encoded by PF1606.
Subsystem: "Glycan biosynthesis"

- alpha-D-Ribose 1-phosphate (R1P) <-> alpha-D-Ribose 5-phosphate (R5P) in the cytosol. D-Ribose 1,5-phosphomutase (EC 5.4.2.2, 5.4.2.7), encoded by PF0588.
Subsystem: "Central carbon metabolism, Pentose phosphate pathway, Nucleotide metabolism, Purine metabolism"

- H2O + NADP + Glyceraldehyde 3-phosphate (GAP) -> NADPH + Proton (H+) + 3-Phospho-D-glycerate (3PG) in the cytosol. Non-phosphorylating glyceraldehyde-3-phosphate dehydrogenase (GAPN), NADP (EC 1.2.1.90), encoded by PF0755. PMID 21736643, 26284036, 22636780, 32415359. "\u0394gapN cells in Thermococcus kodakarensis did not grow under glycolytic conditions, suggesting that GAPN plays a key role in providing NADPH under these conditions. This enzyme preferred NADP+ as cofactor and was dramatically activated with glucose 1\u2010phosphate, although GAPN activity was observed with both NAD+ and NADP+.(pmid:21736643). Set this reaction as mono-directional(GAP =>3PG) based on PMID 26284036 and suggestion from Mike. Additional comments copied from limits:(1) From Weishu - This is the enzyme GAPN (NADP version) surprisingly, all attempts to measure GAPN activity in t
Subsystem: "Central carbon metabolism, Glycolysis or Gluconeogenesis, Pentose phosphate pathway"

- ATP + L-Aspartic acid (Asp-L) + L-Citrulline (Clt) <-> Diphosphate + AMP + N-(L-Arginino)succinate in the cytosol. L-Citrulline:L-aspartate ligase (AMP-forming) (EC 6.3.4.5), encoded by PF0207.
- N-(L-Arginino)succinate <-> L-Arginine (Arg-L) + Fumarate in the cytosol. 2-(Nomega-L-arginino)succinate arginine-lyase (fumarate-forming) (EC 4.3.2.1), encoded by PF0208.
Subsystem: "Arginine biosynthesis, Alanine, aspartate and glutamate metabolism"

- H2O + Acetyl-CoA (AcCoA) + 2-Oxoisovalerate (OxoIV) -> Coenzyme A (CoA) + 3-Carboxy-3-hydroxy-4-methylpentanoate in the cytosol. 2-Isopropylmalate synthase (LeuA) (EC 2.3.3.13), encoded by PF0941 or PF0937 or PF1678. PMID 17767731. "PF0937 and PF0941 are homologs to PF1678"
Subsystem: "Branch-chain amino acids metabolism, Valine, leucine and isoleucine metabolism, Pyruvate metabolism"

- 2-Dehydropantoate (DHPA) <-> Formaldehyde (FA) + 2-Oxoisovalerate (OxoIV) in the cytosol. 2-dehydropantoate formaldehyde-lyase (3-methyl-2-oxobutanoate-forming) (EC 2.1.2.11, 4.1.2.12), encoded by PF1143. PMID 23941541. "KPHMT have activity for the recombinant TK0363 protein (Tk\u2010KPHMT) with 2\u2010oxoisovalerate and N5, N10\u2010methylenetetrahydrofolate (as R01226) or formaldehyde (as R01216) at 85\u00b0C in Thermococcus kodakarensis."
- H2O + 2-Oxoisovalerate (OxoIV) + 5,10-Methylenetetrahydrofolate (MLTHF) <-> 5,6,7,8-Tetrahydrofolate (THF) + 2-Dehydropantoate (DHPA) in the cytosol. Ketopantoate hydroxymethyltransferase (KPHMT) (EC 2.1.2.11), encoded by PF1143. PMID 23941541. "KPHMT have activity for the recombinant TK0363 protein (Tk\u2010KPHMT) with 2\u2010oxoisovalerate and N5, N10\u2010methylenetetrahydrofolate (as R01226) or formaldehyde (as R01216) at 85\u00b0C in Thermococcus kodakarensis."
Subsystem: "Pantothenate and CoA biosynthesis"

- NAD + 5-Methyltetrahydrofolate <-> NADH + Proton (H+) + 5,10-Methylenetetrahydrofolate (MLTHF) in the cytosol. 5-methyltetrahydrofolate:NAD+ oxidoreductase (EC 1.5.1.20), no gene assigned. "This reaction were needed to convert C00143 to C00440. C00440 is the essential cofactor for the methionine synthesis reaction R00946. This function can use various reducing cofactor, such as NADH (R07168), NADPH (R01224) or Fdred (R01217)."
- NAD + 5,10-Methylenetetrahydrofolate (MLTHF) <-> NADH + 5,10-Methenyltetrahydrofolate in the cytosol. 5,10-methylenetetrahydrofolate:NAD+ oxidoreductase (EC 1.5.1.5), no gene assigned. "to fill the gap in one carbon folate pool, for the production of C00445."
Subsystem: "One carbon pool by folate"

- Citrate -> H2O + cis-Aconitate in the cytosol. Citrate hydrolyase (Aconitase) (EC 4.2.1.3), encoded by PF0201. PMID 19520720. "The aconitase PF0201 contained an Fe\u2013S cluster, and catalysed the conversion from citrate to isocitrate."
- H2O + cis-Aconitate -> Isocitrate in the cytosol. Isocitrate synthase (Aconitase) (EC 4.2.1.3), encoded by PF0201. PMID 19520720. "The aconitase PF0201 contained an Fe\u2013S cluster, and catalysed the conversion from citrate to isocitrate."
Subsystem: "Central carbon metabolism, Citrate cycle, Glyoxylate and dicarboxylate metabolism, Carbon fixation pathways in prokaryotes"

- (2S)-2-Isopropyl-3-oxosuccinate -> CO2 + 4-Methyl-2-oxopentanoate in the cytosol. Spontaneous 4-methyl-2-oxopentanoate carboxylation, no gene assigned. PMID 17449626. "change its direction from bidirectional to monodirectional (CO2 producing only) based on PMID 17449626"
Subsystem: "Valine, leucine and isoleucine biosynthesis"

- NAD + Prephenate <-> NADH + CO2 + Proton (H+) + 3-(4-Hydroxyphenyl)pyruvate in the cytosol. Prephenate dehydrogenase (PDH) (EC 1.3.1.12), encoded by PF1704 or PF1703. PMID 15803651, 18086209. "PF1704 may be a paralog of PF1703 with identity of 0.36."
Subsystem: "Aromatic amino acid biosynthesis, Phenylalanine, tyrosine and tryptophan biosynthesis, Novobiocin biosynthesis"

- NADPH + Proton (H+) + Oxidized thioredoxin -> NADP + Reduced thioredoxin in the cytosol. NADPH:oxidized-thioredoxin oxidoreductase (TrxR) (EC 1.8.1.9), encoded by PF1422. PMID 26727899.
Subsystem: "Nucleotide metabolism, DMSO reduction"

- H2O + (S)-2,3,4,5-Tetrahydropyridine-2-carboxylate <-> L-2-Aminoadipate 6-semialdehyde in the cytosol. (S)-2-amino-6-oxohexanoate hydro-lyase (spontaneous), no gene assigned.
Subsystem: "Lysine degradation"

- H2O + 2-Phenylacetamide -> Ammonia + Phenylacetic acid in the cytosol. 2-phenylacetamide amidohydrolase (EC 3.5.1.4), encoded by PF1099.
- H2O + Acrylamide -> Ammonia + Acrylic acid in the cytosol. AMID5 (EC 3.5.1.4), encoded by PF1099.
Subsystem: "Styrene degradation"

- NADH + Proton (H+) + Acetoin -> NAD + 2,3-Butanediol in the cytosol. Pfu AdhC/Pfu AdhD (EC 1.1.1.4), encoded by PF1960 or PF0991. PMID 16463078, 16391048.
Subsystem: "Butanoate metabolism"

- ATP + Pantetheine 4'-phosphate -> Diphosphate + Dephospho-CoA in the cytosol. ATP:pantetheine-4-phosphate adenylyltransferase (EC 2.7.7.3), encoded by PF1084.
Subsystem: "Coenzyme A Biosynthesis, Pantothenate and CoA biosynthesis"

- H2O + (Indol-3-yl)acetamide -> Ammonia + Indole-3-acetate in the cytosol. Indole-3-acetamide amidohydrolase (EC 3.5.1.4, 3.5.1.-), encoded by PF1099.
Subsystem: "Tryptophan metabolism"

- ATP + L-Methionine (Met-L) + tRNA(Met) <-> Diphosphate + AMP + L-Methionyl-tRNA (Met) in the cytosol. L-Methionine:tRNAMet ligase (AMP-forming) (EC 6.1.1.10), encoded by PF1030.
- ADP + Phosphate + Thioglycolyl-CoA -> ATP + Coenzyme A (CoA) + Thioglycolate in the cytosol. ADP-dependent Thioglycolate:CoA synthetase (ACS1-A, ACS5-A) (EC 6.2.1.13), encoded by PF1837 and (PF1838 or PF1540). PMID 24669200.
Subsystem: "Methionine Metabolism"

- S-Adenosyl-L-methionine (SAM) + 2-(3-Carboxy-3-aminopropyl)-L-histidine <-> S-Adenosyl-L-homocysteine + 2-[3-Carboxy-3-(methylammonio)propyl]-L-histidine in the cytosol. S-Adenosyl-L-methionine:2-(3-carboxy-3-aminopropyl)-L-histidine methyltransferase (EC 2.1.1.98), encoded by PF0595.
Subsystem: "Amino Acid Metabolism"

- NAD + 3,4-Dihydroxyphenylethyleneglycol <-> NADH + Proton (H+) + 3,4-Dihydroxymandelaldehyde in the cytosol. 3,4-dihydroxyphenylethyleneglycol:NAD+ oxidoreductase (EC 1.1.1.1), encoded by PF0608 and PF0075.
Subsystem: "Tyrosine metabolism"

- ATP + Selenate <-> Diphosphate + Adenylylselenate in the cytosol. ATP:selenate adenylyltransferase (EC 2.7.7.4), encoded by PF1221 and PF1220.
Subsystem: "Selenocompound metabolism"

- S-Adenosyl-L-methionine (SAM) + 2-Hexaprenyl-6-methoxy-1,4-benzoquinone <-> S-Adenosyl-L-homocysteine + 2-Hexaprenyl-3-methyl-6-methoxy-1,4-benzoquinone in the cytosol. rxn03391 (EC 2.1.1.201), encoded by PF0728.
- S-Adenosyl-L-methionine (SAM) + 2-Phytyl-1,4-naphthoquinone -> S-Adenosyl-L-homocysteine + Phylloquinone in the cytosol. rxn04674 (EC 2.1.1.163), encoded by PF0728. "demethylphylloquinone methyltransferase; MenG UbiE"
Subsystem: "Ubiquinone and other terpenoid-quinone biosynthesis"

- S-Adenosyl-L-methionine (SAM) + 2-Octaprenyl-6-methoxy-1,4-benzoquinone <-> S-Adenosyl-L-homocysteine + 2-Octaprenyl-3-methyl-6-methoxy-1,4-benzoquinone in the cytosol. R04990 (EC 2.1.1.201), encoded by PF0728.
Subsystem: ["Ubiquinone and other terpenoid-quinone biosynthesis", "Biosynthesis of secondary metabolites"]

- NAD + (S)-3-Hydroxyisobutyrate <-> NADH + Proton (H+) + (S)-Methylmalonate semialdehyde in the cytosol. 3-Hydroxy-2-methylpropanoate:NAD+ oxidoreductase (EC 1.1.1.31), encoded by PF0716.
Subsystem: "Valine, leucine and isoleucine degradation"

- H2O + Benzamide <-> Ammonia + Benzoate in the cytosol. Acylamide aminohydrolase (EC 3.5.1.4), encoded by PF1099.
Subsystem: "Aminobenzoate degradation"

- NAD + 1-Hydroxymethylnaphthalene -> NADH + Proton (H+) + 1-Naphthaldehyde in the cytosol. 1-hydroxymethylnaphthalene:NAD+ oxidoreductase (EC 1.1.1.1), encoded by PF0608 and PF0075.
- NAD + (2-Naphthyl)methanol -> NADH + Proton (H+) + 2-Naphthaldehyde in the cytosol. (2-naphthyl)methanol:NAD+ oxidoreductase (EC 1.1.1.1), encoded by PF0608 and PF0075.
Subsystem: "Naphthalene degradation"

- AMP + Sulfite + Oxidized thioredoxin <-> Adenosine 5'-phosphosulfate + Reduced thioredoxin in the cytosol. AMP,sulfite:thioredoxin-disulfide oxidoreductase, encoded by PF1952.
Subsystem: "Sulfur metabolism"

- ATP + Proton (H+) + Bicarbonate + 5-amino-1-(5-phospho-D-ribosyl)imidazole -> ADP + Phosphate + 5-Carboxyamino-1-(5-phospho-D-ribosyl)imidazole in the cytosol. 5-amino-1-(5-phospho-D-ribosyl)imidazole:carbon-dioxide ligase (ADP-forming) (EC 6.3.4.18), encoded by PF0426.
Subsystem: "Nucleotide metabolism, Purine Metabolism"

- H2O + Formylmethanofuran <-> Formate (For) + Methanofuran in the cytosol. rxn07849 (EC 1.2.7.12), encoded by PF0913.
Subsystem: "Methane metabolism"

- NADH + Flavin adenine dinucleotide oxidized (FAD) + Proton (H+) <-> NAD + Flavin adenine dinucleotide reduced (FADH2) in the cytosol. FADH2:NAD+ oxidoreductase (EC 1.5.1.36, 1.5.1.37, 1.5.1.45), no gene assigned. "to fill the gap of producing FADH2."
Subsystem: "Vitamin and cofactor biosynthesis, Riboflavin metabolism"

- Pyruvate (Pyr) + L-Aspartate 4-semialdehyde -> H2O + (2S,4S)-4-Hydroxy-2,3,4,5-tetrahydrodipicolinate in the cytosol. L-aspartate-4-semialdehyde hydro-lyase [adding pyruvate and cyclizing (EC 4.3.3.7), encoded by PF0657.
Subsystem: "Monobactam biosynthesis, Lysine biosynthesis"

- ATP + Apoprotein + (R)-Lipoate <-> Diphosphate + AMP + Protein N6-(lipoyl)lysine in the cytosol. lipoyl-carrier protein]-L-lysine:lipoate ligase (AMP-forming) (EC 6.3.1.20), encoded by PF1374.
Subsystem: "Lipoic acid metabolism"

- Urea [cytosol] <-> Urea [extracellular space]. non-enzymatic urea transporter, no gene assigned. "urea can go out of the cell"
Subsystem: "Arginine Metabolism"

- (S)-2-Acetolactate -> CO2 + Acetoin in the cytosol. Spontaneous Acetoin production from acetolactate, no gene assigned. PMID 26721637. "production confirmed based on experimental data in PMID 26721637"
Subsystem: "Acetoin production"

- 2-Oxoglutarate (Akg) + L-Cysteine (Cys-L) <-> L-Glutamic acid (Glu-L) + Mercaptopyruvate in the cytosol. L-Cysteine:2-oxoglutarate aminotransferase (BcAT) (EC 2.6.1.-), encoded by PF0121. PMID 24687296.
Subsystem: "Cysteine and Cysteine and methionine metabolism"

- H2O + 2,3-di-O-geranyl-sn-glycerol-1-phospho-3’-sn-glycerol phosphate <-> Phosphate + 2,3-di-O-geranyl-sn-glycerol-1-phospho-3’-sn-glycerol in the cytosol. digeranyl-sn-glycerol-1-phospho-3'-sn-glycerol phosphatase, no gene assigned.
Subsystem: "Lipid Cell Wall Metabolism"

- NADH + 2 NADP + Proton (H+) + 2 Reduced ferredoxin (2[4Fe-4S]) (Fdred) -> NAD + 2 NADPH + 2 Oxidized ferredoxin (2[4Fe-4S]) (Fdox) in the cytosol. Bifunctional NADH-denpendent ferredoxin NADP oxidoreductase I (NfnI), encoded by PF1328 and PF1327. PMID 28705933.
Subsystem: "Energy Metabolism"